coefficient_update (AzizBenA/iABA974_SoF1_GEM): Phenylalanine, tyrosine and tryptophan biosynthesis
Organism: an organism or community that the file does not name
3 reactions and 3 genes.
The model file names no subsystems; reactions are grouped by the subsystem or pathway that their identifiers have in BiGG, VMH, KEGG or MetaCyc, so a group may be only a fragment of its pathway.

1. Anthranilate synthase 2, EC 4.1.3.27
   Chorismate + Ammonium → Anthranilate + H2O + H+ + Pyruvate  (cytosol)
   Genes: AAFOLC_14980 or (AAFOLC_14975 and AAFOLC_14980)

2. L-Arogenate hydro-lyase, EC 4.2.1.51, 4.2.1.91
   L-Arogenate → CO2 + H2O + L-Phenylalanine  (cytosol)
   Genes: AAFOLC_03595

3. Phenylalanine racemase
   L-Phenylalanine ⇌ D-phenylalanine  (cytosol)